Pathway: Acarbose and validamycin biosynthesis - Bacillus thuringiensis BMB171
KEGG pathway btb00525
Organism: Bacillus thuringiensis BMB171 (Prokaryotes > Bacteria > Bacilli > Bacillus)
The steps and any description are KEGG's general ones. This genome's genes are matched to them by orthology.
Class: Metabolism > Biosynthesis of other secondary metabolites

## Reactions
- D-Glucose 1-phosphate => dTDP-glucose. dTTP + D-Glucose 1-phosphate <=> Diphosphate + dTDP-glucose (R02328, EC 2.7.7.24). Catalysed by glucose-1-phosphate thymidylyltransferase: BMB171_C1072, BMB171_C4865.
- dTDP-glucose => dTDP-4-oxo-6-deoxy-D-glucose. dTDP-glucose <=> dTDP-4-oxo-6-deoxy-D-glucose + H2O (R06513, EC 4.2.1.46). Catalysed by dTDP-glucose 4,6-dehydratase: rfbB (BMB171_C1074), BMB171_C4862.

## Compounds on the reference map, across all species
D-Glucose 1-phosphate; dTDP-glucose; dTDP-4-amino-4,6-dideoxy-D-glucose; Acarbose; dTDP-4-oxo-6-deoxy-D-glucose; Validamycin A; 2-epi-5-epi-Valiolone; 2-epi-5-epi-Valiolone 7-phosphate; 5-epi-Valiolone 7-phosphate; 5-epi-Valiolone; 2-Keto-5-epi-valiolone; Valienone; Valienone 7-phosphate; Salbostatin; Cetoniacytone A; Validoxylamine A; alpha-D-Sedoheptulopyranose 7-phosphate; Acarbose 7IV-phosphate; 5-epi-Valiolol 7-phosphate; 1-epi-Valienol 7-phosphate; 1,7-Diphospho-1-epi-valienol; NDP-1-epi-valienol 7-phosphate; dTDP-acarviose-7-phosphate; 1-epi-Valienol 1-phosphate; NDP-1-epi-valienol; Salbostatin 6'-phosphate; Validamine 7-phosphate; Validone 7-phosphate; Validoxylamine A 7'-phosphate; 2-Amino-5-epi-valiolone; 2-Aminovalienone; Cetoniacytone B; Validamycin B; Valienol 1-phosphate; GDP-valienol; Valienol 7-phosphate

## Related pathways
- Pentose phosphate pathway; Amino sugar and nucleotide sugar metabolism
